Ubiquinone and other terpenoid-quinone biosynthesis in Escherichia coli 2733950
Subsystem of AGORA2 Escherichia coli 2733950, a genome-scale metabolic model of Escherichia coli 2733950, version 2.01. It holds 28 reactions and 17 genes.

- 2-Octaprenyl-3-methyl-6-methoxy-1,4-benzoquinone + NADPH + O2 -> H2O + NADP+ + 2-Octaprenyl-3-methyl-5-hydroxy-6-methoxy-1,4-benzoquinone in the cytosol. oxidoreductase (EC 1.14.13.-), encoded by 1125635.3.1043_16.peg. MetaNetX MNXR60025.
- S-Adenosyl-L-methionine + 2-Octaprenyl-3-methyl-5-hydroxy-6-methoxy-1,4-benzoquinone <-> S-Adenosyl-L-homocysteine + Ubiquinone-8 in the cytosol. 3-demethylubiquinone-9 3-o-methyltransferase (EC 2.1.1.64), encoded by 1125635.3.2718_11.peg or 1125635.3.2718_11.peg. MetaNetX MNXR85363.
- S-Adenosyl-L-homocysteine + Menaquinol 7 + NADP+ -> 2-Demethylmenaquinone 7 + S-Adenosyl-L-methionine + NADPH in the cytosol. S-adenosylmethione,2-demthylmenaquinone methyltransferase (menaquinone 7), no gene assigned. MetaNetX MNXR93929.
- 2-Demethylmenaquinone 7 + CO2 + NADH + Diphosphate -> 1,4-Dihydroxy-2-naphthoate + all-trans-Heptaprenyl diphosphate + NAD+ in the cytosol. 1,4-dihydroxy-2-naphthoate polyprenyltransferase (EC 2.5.1.74), no gene assigned. MetaNetX MNXR79883.
- 1,4-Dihydroxy-2-naphthoate + all-trans-Octaprenyl diphosphate -> 2-Demethylmenaquinone 8 + CO2 + H+ + Diphosphate in the cytosol. 1,4-dihydroxy-2-naphthoate octaprenyltransferase, encoded by 1125635.3.4556.peg.
- 2-Demethylmenaquinone 8 + S-Adenosyl-L-methionine <-> S-Adenosyl-L-homocysteine + H+ + Menaquinone 8 in the cytosol. S-adenosylmethione:2-demthylmenaquinone methyltransferase (menaquinone 8), encoded by 1125635.3.4452.peg. MetaNetX MNXR68360.
- 1,4-Dihydroxy-2-naphthoate + H+ + all-trans-Octaprenyl diphosphate -> 2-Demethylmenaquinol 8 + CO2 + Diphosphate in the cytosol. 1,4-dihydroxy-2-naphthoate octaprenyltransferase (EC 2.5.1.74), no gene assigned. MetaNetX MNXR55224.
- 2-Demethylmenaquinol 8 + S-Adenosyl-L-methionine -> S-Adenosyl-L-homocysteine + H+ + Menaquinol 8 in the cytosol. S-adenosylmethione:2-demthylmenaquinole methyltransferase (menaquinone 8) (EC 2.1.1.163), no gene assigned. MetaNetX MNXR710.
- 2-Octaprenyl-3-methyl-5-hydroxy-6-methoxy-1,4-benzoquinol + S-Adenosyl-L-methionine -> S-Adenosyl-L-homocysteine + H+ + Ubiquinol-8 in the cytosol. 3-Dimethylubiquinonol 3-methyltransferase (EC 2.1.1.64), no gene assigned. MetaNetX MNXR1632.
- 2-Octaprenyl-6-hydroxyphenol + S-Adenosyl-L-methionine -> 2-Octaprenyl-6-methoxyphenol + S-Adenosyl-L-homocysteine + H+ in the cytosol. 2-octaprenyl-6-hydroxyphenol methylase (EC 2.1.1.222, 2.1.1.64), encoded by 1125635.3.2718_11.peg or 1125635.3.2718_11.peg. MetaNetX MNXR3953.
- 2-Octaprenyl-6-methoxyphenol + O2 -> 2-Octaprenyl-6-methoxy-1,4-benzoquinone + H2O in the cytosol. 2-octaprenyl-6-methoxyphenol hydroxylase (EC 1.14.13.-), encoded by 1125635.3.3398.peg. MetaNetX MNXR80794.
- 2-Octaprenyl-6-methoxyphenol + 2 ATP + 3 H2O + NAD+ -> 2-Octaprenyl-6-methoxy-1,4-benzoquinol + 2 ADP + 3 H+ + NADH + 2 phosphate in the cytosol. 2-octaprenyl-6-methoxyphenol hydroxylase (anaerobic) (EC 1.14.13.-), no gene assigned.
- 2-Octaprenyl-6-methoxy-1,4-benzoquinol + S-Adenosyl-L-methionine -> 2-Octaprenyl-3-methyl-6-methoxy- 1,4-benzoquinol + S-Adenosyl-L-homocysteine + H+ in the cytosol. 2-Octaprenyl-6-methoxy-benzoquinol methylase (EC 2.1.1.201), no gene assigned. MetaNetX MNXR69584.
- 2-Octaprenyl-3-methyl-6-methoxy- 1,4-benzoquinol + 2 ATP + 3 H2O + NAD+ -> 2-Octaprenyl-3-methyl-5-hydroxy-6-methoxy-1,4-benzoquinol + 2 ADP + 3 H+ + NADH + 2 phosphate in the cytosol. 2-Octaprenyl-3-methyl-6-methoxy-1,4-benzoquinol hydroxylase (anaerobic) (EC 1.14.13.-), no gene assigned. MetaNetX MNXR69587.
- chorismate -> 4-hydroxybenzoate + Pyruvate in the cytosol. Chorismate pyruvate lyase (EC 4.1.3.40), encoded by 1125635.3.4665_1.peg. MetaNetX MNXR1161.
- 4-hydroxybenzoate + all-trans-Octaprenyl diphosphate -> 3-Octaprenyl-4-hydroxybenzoate + Diphosphate in the cytosol. Hydroxybenzoate octaprenyltransferase (EC 2.5.1.39), encoded by 1125635.3.4666_4.peg. MetaNetX MNXR55621.
- 3-Octaprenyl-4-hydroxybenzoate + H+ -> 2-Octaprenylphenol + CO2 in the cytosol. Octaprenyl-hydroxybenzoate decarboxylase (EC 4.1.1.-), encoded by 1125635.3.4460_6.peg. MetaNetX MNXR3978.
- 2-Octaprenylphenol + H+ + NADPH + O2 -> 2-Octaprenyl-6-hydroxyphenol + H2O + NADP+ in the cytosol. R04987 (EC 1.14.13.-), encoded by 1125635.3.3397.peg. MetaNetX MNXR15867.
- 2-Octaprenylphenol + 2 ATP + 3 H2O + NAD+ -> 2-Octaprenyl-6-hydroxyphenol + 2 ADP + 3 H+ + NADH + 2 phosphate in the cytosol. 2-Octaprenylphenol hydroxylase (anaerobic), no gene assigned. MetaNetX MNXR3981.
- 2-Oxoglutarate + H+ + Isochorismate <-> 2-Succinyl-6-hydroxy-2,4-cyclohexadiene-1-carboxylate + CO2 + Pyruvate in the cytosol. 2 succinyl 6 hydroxy 2 4 cyclohexadiene 1 carboxylate synthase (EC 4.2.99.20, 2.2.1.9), no gene assigned. MetaNetX MNXR27537.
- 2-Succinyl-6-hydroxy-2,4-cyclohexadiene-1-carboxylate -> H2O + o-Succinylbenzoate in the cytosol. O-succinylbenzoate-CoA synthase (EC 4.2.1.-), encoded by 1125635.3.2749.peg. MetaNetX MNXR4945.
- ATP + CoA + o-Succinylbenzoate -> AMP + Diphosphate + O-Succinylbenzoyl-CoA in the cytosol. o-succinylbenzoate-CoA ligase (EC 6.2.1.26), encoded by 1125635.3.2748.peg. MetaNetX MNXR4944.
- H+ + O-Succinylbenzoyl-CoA -> 1,4-Dihydroxy-2-naphthoyl-CoA + H2O in the cytosol. 1,4-dihydroxy-2-naphthoyl-CoA synthase, encoded by EC2733950_RS13945.
- 1,4-Dihydroxy-2-naphthoyl-CoA + H2O -> CoA + 1,4-Dihydroxy-2-naphthoate + H+ in the cytosol. 1,4-dihydroxy-2-naphthoyl-CoA hydrolase, encoded by 1125635.3.2082.peg.
- O-Succinylbenzoyl-CoA -> CoA + 1,4-Dihydroxy-2-naphthoate in the cytosol. naphthoate synthase (EC 4.1.3.36), encoded by 1125635.3.2750.peg. MetaNetX MNXR3857.
- chorismate <-> Isochorismate in the cytosol. isochorismate synthase (EC 5.4.99.6), encoded by 1125635.3.2753.peg. MetaNetX MNXR3070.
- 2-Oxoglutarate + H+ + Isochorismate -> 2-Succinyl-5-enolpyruvyl-6-hydroxy-3-cyclohexene-1-carboxylate + CO2 in the cytosol. 2-succinyl-5-enolpyruvyl-6-hydroxy-3-cyclohexene-1-carboxylic-acid synthase (EC 2.2.1.9), encoded by 1125635.3.2752.peg. MetaNetX MNXR57284.
- 2-Succinyl-5-enolpyruvyl-6-hydroxy-3-cyclohexene-1-carboxylate -> 2-Succinyl-6-hydroxy-2,4-cyclohexadiene-1-carboxylate + Pyruvate in the cytosol. 2-succinyl-6-hydroxy-2,4-cyclohexadiene-1-carboxylate synthase (EC 4.2.99.20), encoded by 1125635.3.2751.peg. MetaNetX MNXR57288.